Fatty acid biosynthesis - Flavobacterium psychrophilum JIP02/86
KEGG pathway fps00061
Organism: Flavobacterium psychrophilum JIP02/86 (Prokaryotes > Bacteria > Bacteroidota > Flavobacterium)
Derived from the reference map by orthology, which does not show that the pathway is active here.
Class: Metabolism > Lipid metabolism

Fatty acid biosynthesis, elongation (module M00083, complete in this genome)
1) Acetyl-[acyl-carrier protein] + Malonyl-[acyl-carrier protein] => Acetoacetyl-[acp]. Acetyl-[acyl-carrier protein] + Malonyl-[acyl-carrier protein] <=> Acetoacetyl-[acp] + CO2 + Acyl-carrier protein (R04355, EC 2.3.1.179, 2.3.1.41). Catalysed by 3-oxoacyl-[acyl-carrier-protein] synthase I: fabB (FP2284), FP2265, FP2269; 3-oxoacyl-[acyl-carrier-protein] synthase II: fabF (FP0201).
2) Acetoacetyl-[acp] <=> (3R)-3-Hydroxybutanoyl-[acyl-carrier protein]. (3R)-3-Hydroxybutanoyl-[acyl-carrier protein] + NADP+ <=> Acetoacetyl-[acp] + NADPH + H+ (R04533, EC 1.1.1.100). Catalysed by 3-oxoacyl-[acyl-carrier protein] reductase: FP2285, FP0964.
3) (3R)-3-Hydroxybutanoyl-[acyl-carrier protein] <=> But-2-enoyl-[acyl-carrier protein]. (3R)-3-Hydroxybutanoyl-[acyl-carrier protein] <=> But-2-enoyl-[acyl-carrier protein] + H2O (R04428, EC 4.2.1.59). Catalysed by 3-hydroxyacyl-[acyl-carrier-protein] dehydratase: FP2259; UDP-3-O-[3-hydroxymyristoyl] N-acetylglucosamine deacetylase / 3-hydroxyacyl-[acyl-carrier-protein] dehydratase: lpxC_fabZ (FP0977).
4) But-2-enoyl-[acyl-carrier protein] <=> Butyryl-[acp]. Butyryl-[acp] + NAD+ <=> But-2-enoyl-[acyl-carrier protein] + NADH + H+ (R04429, EC 1.3.1.9). Catalysed by enoyl-[acyl-carrier protein] reductase / trans-2-enoyl-CoA reductase (NAD+): FP1842; enoyl-[acyl-carrier protein] reductase II: FP1762.
5) Butyryl-[acp] + Malonyl-[acyl-carrier protein] => 3-Oxohexanoyl-[acp]. Butyryl-[acp] + Malonyl-[acyl-carrier protein] <=> 3-Oxohexanoyl-[acp] + CO2 + Acyl-carrier protein (R04952, EC 2.3.1.179, 2.3.1.41). Catalysed by 3-oxoacyl-[acyl-carrier-protein] synthase I: fabB, FP2265, FP2269; 3-oxoacyl-[acyl-carrier-protein] synthase II: fabF.
6) 3-Oxohexanoyl-[acp] <=> (3R)-3-Hydroxyhexanoyl-[acyl-carrier protein]. (3R)-3-Hydroxyhexanoyl-[acyl-carrier protein] + NADP+ <=> 3-Oxohexanoyl-[acp] + NADPH + H+ (R04953, EC 1.1.1.100). Catalysed by 3-oxoacyl-[acyl-carrier protein] reductase: FP2285, FP0964.
7) (3R)-3-Hydroxyhexanoyl-[acyl-carrier protein] <=> trans-Hex-2-enoyl-[acp]. (3R)-3-Hydroxyhexanoyl-[acyl-carrier protein] <=> trans-Hex-2-enoyl-[acp] + H2O (R04954, EC 4.2.1.59). Catalysed by 3-hydroxyacyl-[acyl-carrier-protein] dehydratase: FP2259; UDP-3-O-[3-hydroxymyristoyl] N-acetylglucosamine deacetylase / 3-hydroxyacyl-[acyl-carrier-protein] dehydratase: lpxC_fabZ.
8) trans-Hex-2-enoyl-[acp] <=> Hexanoyl-[acp]. Hexanoyl-[acp] + NAD+ <=> trans-Hex-2-enoyl-[acp] + NADH + H+ (R04955, EC 1.3.1.9). Catalysed by enoyl-[acyl-carrier protein] reductase / trans-2-enoyl-CoA reductase (NAD+): FP1842; enoyl-[acyl-carrier protein] reductase II: FP1762.
9) Hexanoyl-[acp] + Malonyl-[acyl-carrier protein] => 3-Oxooctanoyl-[acp]. Hexanoyl-[acp] + Malonyl-[acyl-carrier protein] <=> 3-Oxooctanoyl-[acp] + CO2 + Acyl-carrier protein (R04957, EC 2.3.1.179, 2.3.1.41). Catalysed by 3-oxoacyl-[acyl-carrier-protein] synthase I: fabB, FP2265, FP2269; 3-oxoacyl-[acyl-carrier-protein] synthase II: fabF.
10) 3-Oxooctanoyl-[acp] <=> (3R)-3-Hydroxyoctanoyl-[acyl-carrier protein]. (3R)-3-Hydroxyoctanoyl-[acyl-carrier protein] + NADP+ <=> 3-Oxooctanoyl-[acp] + NADPH + H+ (R04536, EC 1.1.1.100). Catalysed by 3-oxoacyl-[acyl-carrier protein] reductase: FP2285, FP0964.
11) (3R)-3-Hydroxyoctanoyl-[acyl-carrier protein] <=> trans-Oct-2-enoyl-[acp]. (3R)-3-Hydroxyoctanoyl-[acyl-carrier protein] <=> trans-Oct-2-enoyl-[acp] + H2O (R04537, EC 4.2.1.59). Catalysed by 3-hydroxyacyl-[acyl-carrier-protein] dehydratase: FP2259; UDP-3-O-[3-hydroxymyristoyl] N-acetylglucosamine deacetylase / 3-hydroxyacyl-[acyl-carrier-protein] dehydratase: lpxC_fabZ.
12) trans-Oct-2-enoyl-[acp] <=> Octanoyl-[acp]. Octanoyl-[acp] + NAD+ <=> trans-Oct-2-enoyl-[acp] + NADH + H+ (R04958, EC 1.3.1.9). Catalysed by enoyl-[acyl-carrier protein] reductase / trans-2-enoyl-CoA reductase (NAD+): FP1842; enoyl-[acyl-carrier protein] reductase II: FP1762.
13) Octanoyl-[acp] + Malonyl-[acyl-carrier protein] => 3-Oxodecanoyl-[acp]. Octanoyl-[acp] + Malonyl-[acyl-carrier protein] <=> 3-Oxodecanoyl-[acp] + CO2 + Acyl-carrier protein (R04960, EC 2.3.1.179, 2.3.1.41). Catalysed by 3-oxoacyl-[acyl-carrier-protein] synthase I: fabB, FP2265, FP2269; 3-oxoacyl-[acyl-carrier-protein] synthase II: fabF.
14) 3-Oxodecanoyl-[acp] <=> (3R)-3-Hydroxydecanoyl-[acyl-carrier protein]. (3R)-3-Hydroxydecanoyl-[acyl-carrier protein] + NADP+ <=> 3-Oxodecanoyl-[acp] + NADPH (R04534, EC 1.1.1.100). Catalysed by 3-oxoacyl-[acyl-carrier protein] reductase: FP2285, FP0964.
15) (3R)-3-Hydroxydecanoyl-[acyl-carrier protein] <=> trans-Dec-2-enoyl-[acp]. (3R)-3-Hydroxydecanoyl-[acyl-carrier protein] <=> trans-Dec-2-enoyl-[acp] + H2O (R04535, EC 4.2.1.59). Catalysed by 3-hydroxyacyl-[acyl-carrier-protein] dehydratase: FP2259; UDP-3-O-[3-hydroxymyristoyl] N-acetylglucosamine deacetylase / 3-hydroxyacyl-[acyl-carrier-protein] dehydratase: lpxC_fabZ.
16) trans-Dec-2-enoyl-[acp] <=> Decanoyl-[acp]. Decanoyl-[acp] + NAD+ <=> trans-Dec-2-enoyl-[acp] + NADH + H+ (R04961, EC 1.3.1.9). Catalysed by enoyl-[acyl-carrier protein] reductase / trans-2-enoyl-CoA reductase (NAD+): FP1842; enoyl-[acyl-carrier protein] reductase II: FP1762.
17) Decanoyl-[acp] + Malonyl-[acyl-carrier protein] => 3-Oxododecanoyl-[acp]. Decanoyl-[acp] + Malonyl-[acyl-carrier protein] <=> 3-Oxododecanoyl-[acp] + CO2 + Acyl-carrier protein (R04963, EC 2.3.1.179, 2.3.1.41). Catalysed by 3-oxoacyl-[acyl-carrier-protein] synthase I: fabB, FP2265, FP2269; 3-oxoacyl-[acyl-carrier-protein] synthase II: fabF.
18) 3-Oxododecanoyl-[acp] <=> (3R)-3-Hydroxydodecanoyl-[acyl-carrier protein]. (3R)-3-Hydroxydodecanoyl-[acyl-carrier protein] + NADP+ <=> 3-Oxododecanoyl-[acp] + NADPH + H+ (R04964, EC 1.1.1.100). Catalysed by 3-oxoacyl-[acyl-carrier protein] reductase: FP2285, FP0964.
19) (3R)-3-Hydroxydodecanoyl-[acyl-carrier protein] <=> trans-Dodec-2-enoyl-[acp]. (3R)-3-Hydroxydodecanoyl-[acyl-carrier protein] <=> trans-Dodec-2-enoyl-[acp] + H2O (R04965, EC 4.2.1.59). Catalysed by 3-hydroxyacyl-[acyl-carrier-protein] dehydratase: FP2259; UDP-3-O-[3-hydroxymyristoyl] N-acetylglucosamine deacetylase / 3-hydroxyacyl-[acyl-carrier-protein] dehydratase: lpxC_fabZ.
20) trans-Dodec-2-enoyl-[acp] <=> Dodecanoyl-[acyl-carrier protein]. Dodecanoyl-[acyl-carrier protein] + NAD+ <=> trans-Dodec-2-enoyl-[acp] + NADH + H+ (R04724, EC 1.3.1.9). Catalysed by enoyl-[acyl-carrier protein] reductase / trans-2-enoyl-CoA reductase (NAD+): FP1842; enoyl-[acyl-carrier protein] reductase II: FP1762.
21) Dodecanoyl-[acyl-carrier protein] + Malonyl-[acyl-carrier protein] => 3-Oxotetradecanoyl-[acp]. Dodecanoyl-[acyl-carrier protein] + Malonyl-[acyl-carrier protein] <=> 3-Oxotetradecanoyl-[acp] + CO2 + Acyl-carrier protein (R04726, EC 2.3.1.179, 2.3.1.41). Catalysed by 3-oxoacyl-[acyl-carrier-protein] synthase I: fabB, FP2265, FP2269; 3-oxoacyl-[acyl-carrier-protein] synthase II: fabF.
22) 3-Oxotetradecanoyl-[acp] <=> (3R)-3-Hydroxytetradecanoyl-[acyl-carrier protein]. (3R)-3-Hydroxytetradecanoyl-[acyl-carrier protein] + NADP+ <=> 3-Oxotetradecanoyl-[acp] + NADPH + H+ (R04566, EC 1.1.1.100). Catalysed by 3-oxoacyl-[acyl-carrier protein] reductase: FP2285, FP0964.
23) (3R)-3-Hydroxytetradecanoyl-[acyl-carrier protein] <=> trans-Tetradec-2-enoyl-[acp]. (3R)-3-Hydroxytetradecanoyl-[acyl-carrier protein] <=> trans-Tetradec-2-enoyl-[acp] + H2O (R04568, EC 4.2.1.59). Catalysed by 3-hydroxyacyl-[acyl-carrier-protein] dehydratase: FP2259; UDP-3-O-[3-hydroxymyristoyl] N-acetylglucosamine deacetylase / 3-hydroxyacyl-[acyl-carrier-protein] dehydratase: lpxC_fabZ.
24) trans-Tetradec-2-enoyl-[acp] <=> Tetradecanoyl-[acp]. Tetradecanoyl-[acp] + NAD+ <=> trans-Tetradec-2-enoyl-[acp] + NADH + H+ (R04966, EC 1.3.1.9). Catalysed by enoyl-[acyl-carrier protein] reductase / trans-2-enoyl-CoA reductase (NAD+): FP1842; enoyl-[acyl-carrier protein] reductase II: FP1762.
25) Tetradecanoyl-[acp] + Malonyl-[acyl-carrier protein] => 3-Oxohexadecanoyl-[acp]. Tetradecanoyl-[acp] + Malonyl-[acyl-carrier protein] <=> 3-Oxohexadecanoyl-[acp] + CO2 + Acyl-carrier protein (R04968, EC 2.3.1.179, 2.3.1.41). Catalysed by 3-oxoacyl-[acyl-carrier-protein] synthase I: fabB, FP2265, FP2269; 3-oxoacyl-[acyl-carrier-protein] synthase II: fabF.
26) 3-Oxohexadecanoyl-[acp] <=> (3R)-3-Hydroxypalmitoyl-[acyl-carrier protein]. (3R)-3-Hydroxypalmitoyl-[acyl-carrier protein] + NADP+ <=> 3-Oxohexadecanoyl-[acp] + NADPH + H+ (R04543, EC 1.1.1.100). Catalysed by 3-oxoacyl-[acyl-carrier protein] reductase: FP2285, FP0964.
27) (3R)-3-Hydroxypalmitoyl-[acyl-carrier protein] <=> trans-Hexadec-2-enoyl-[acp]. (3R)-3-Hydroxypalmitoyl-[acyl-carrier protein] <=> trans-Hexadec-2-enoyl-[acp] + H2O (R04544, EC 4.2.1.59). Catalysed by 3-hydroxyacyl-[acyl-carrier-protein] dehydratase: FP2259; UDP-3-O-[3-hydroxymyristoyl] N-acetylglucosamine deacetylase / 3-hydroxyacyl-[acyl-carrier-protein] dehydratase: lpxC_fabZ.
28) trans-Hexadec-2-enoyl-[acp] <=> Hexadecanoyl-[acp]. Hexadecanoyl-[acp] + NAD+ <=> trans-Hexadec-2-enoyl-[acp] + NADH + H+ (R04969, EC 1.3.1.9). Catalysed by enoyl-[acyl-carrier protein] reductase / trans-2-enoyl-CoA reductase (NAD+): FP1842; enoyl-[acyl-carrier protein] reductase II: FP1762.

Fatty acid biosynthesis, initiation (module M00082, complete in this genome)
1) Acetyl-CoA <=> Malonyl-CoA. ATP + Acetyl-CoA + HCO3- <=> ADP + Orthophosphate + Malonyl-CoA (R00742, EC 6.4.1.2). Catalysed by acetyl-CoA carboxylase, biotin carboxylase subunit: accC (FP2377); acetyl-CoA carboxylase carboxyl transferase subunit alpha: accA (FP0613); acetyl-CoA carboxylase carboxyl transferase subunit beta: accD (FP0322); acetyl-CoA carboxylase biotin carboxyl carrier protein: accB (FP2378).
2) Malonyl-CoA => Malonyl-[acyl-carrier protein]. Malonyl-CoA + Acyl-carrier protein <=> CoA + Malonyl-[acyl-carrier protein] (R01626, EC 2.3.1.39). Catalysed by [acyl-carrier-protein] S-malonyltransferase: fabD (FP0408).
3) From the substrate of step 1: Acetyl-CoA => Acetyl-[acyl-carrier protein]. Reaction R01624. No gene is listed for this step.
4) Acetyl-[acyl-carrier protein] + Malonyl-[acyl-carrier protein] => Acetoacetyl-[acp]. Reaction R04355 (fabB, FP2265, FP2269, fabF), as in step 1 of module M00083.
Alternative to steps 3-4: Acetyl-CoA + Malonyl-[acyl-carrier protein] => Acetoacetyl-[acp]. Acetyl-CoA + Malonyl-[acyl-carrier protein] <=> Acetoacetyl-[acp] + CoA + CO2 (R10707, EC 2.3.1.180). Catalysed by 3-oxoacyl-[acyl-carrier-protein] synthase III: fabH2 (FP1501), fabH1 (FP1374), fabH3 (FP2379), darB (FP2279).

Further reactions
Hexadecanoic acid => Palmitoyl-CoA. ATP + Hexadecanoic acid + CoA <=> AMP + Palmitoyl-CoA + Diphosphate (R01280, EC 6.2.1.3). Catalysed by long-chain-fatty-acid---CoA ligase: fadD (FP1720).
Acyl-[acyl-carrier protein] + Malonyl-[acyl-carrier protein] => 3-Oxoacyl-[acyl-carrier protein]. Acyl-[acyl-carrier protein] + Malonyl-[acyl-carrier protein] <=> 3-Oxoacyl-[acyl-carrier protein] + CO2 + Acyl-carrier protein (R02768, EC 2.3.1.179, 2.3.1.41). Catalysed by 3-oxoacyl-[acyl-carrier-protein] synthase I: fabB, FP2265, FP2269; 3-oxoacyl-[acyl-carrier-protein] synthase II: fabF.
3-Oxoacyl-[acyl-carrier protein] <=> (3R)-3-Hydroxyacyl-[acyl-carrier protein]. (3R)-3-Hydroxyacyl-[acyl-carrier protein] + NADP+ <=> 3-Oxoacyl-[acyl-carrier protein] + NADPH + H+ (R02767, EC 1.1.1.100). Catalysed by 3-oxoacyl-[acyl-carrier protein] reductase: FP2285, FP0964.
(3R)-3-Hydroxyacyl-[acyl-carrier protein] <=> trans-2,3-Dehydroacyl-[acyl-carrier protein]. (3R)-3-Hydroxyacyl-[acyl-carrier protein] <=> trans-2,3-Dehydroacyl-[acyl-carrier protein] + H2O (R10208, EC 4.2.1.59). Catalysed by 3-hydroxyacyl-[acyl-carrier-protein] dehydratase: FP2259; UDP-3-O-[3-hydroxymyristoyl] N-acetylglucosamine deacetylase / 3-hydroxyacyl-[acyl-carrier-protein] dehydratase: lpxC_fabZ.
trans-2,3-Dehydroacyl-[acyl-carrier protein] <=> Acyl-[acyl-carrier protein]. Acyl-[acyl-carrier protein] + NAD+ <=> trans-2,3-Dehydroacyl-[acyl-carrier protein] + NADH + H+ (R01403, EC 1.3.1.9). Catalysed by enoyl-[acyl-carrier protein] reductase / trans-2-enoyl-CoA reductase (NAD+): FP1842; enoyl-[acyl-carrier protein] reductase II: FP1762.
Hexadecanoyl-[acp] + Malonyl-[acyl-carrier protein] => 3-Oxostearoyl-[acp]. Hexadecanoyl-[acp] + Malonyl-[acyl-carrier protein] <=> 3-Oxostearoyl-[acp] + Acyl-carrier protein + CO2 (R07762, EC 2.3.1.179, 2.3.1.41). Catalysed by 3-oxoacyl-[acyl-carrier-protein] synthase I: fabB, FP2265, FP2269; 3-oxoacyl-[acyl-carrier-protein] synthase II: fabF.
3-Oxostearoyl-[acp] <=> (3R)-3-Hydroxyoctadecanoyl-[acyl-carrier protein]. 3-Oxostearoyl-[acp] + NADPH + H+ <=> (3R)-3-Hydroxyoctadecanoyl-[acyl-carrier protein] + NADP+ (R07763, EC 1.1.1.100). Catalysed by 3-oxoacyl-[acyl-carrier protein] reductase: FP2285, FP0964.
(3R)-3-Hydroxyoctadecanoyl-[acyl-carrier protein] <=> (2E)-Octadecenoyl-[acp]. (3R)-3-Hydroxyoctadecanoyl-[acyl-carrier protein] <=> (2E)-Octadecenoyl-[acp] + H2O (R07764, EC 2.3.1.-, 4.2.1.-). Catalysed by 3-hydroxyacyl-[acyl-carrier-protein] dehydratase: FP2259.
(2E)-Octadecenoyl-[acp] <=> Octadecanoyl-[acyl-carrier protein]. (2E)-Octadecenoyl-[acp] + NADH + H+ <=> Octadecanoyl-[acyl-carrier protein] + NAD+ (R07765, EC 1.3.1.9). Catalysed by enoyl-[acyl-carrier protein] reductase II: FP1762.
Octadecanoyl-[acyl-carrier protein] => Oleoyl-[acyl-carrier protein]. Octadecanoyl-[acyl-carrier protein] + 2 Reduced ferredoxin + Oxygen + 2 H+ <=> Oleoyl-[acyl-carrier protein] + 2 Oxidized ferredoxin + 2 H2O (R03370, EC 1.14.19.2). Catalysed by acyl-[acyl-carrier protein] desaturase: FP0051, FP1155.
Hexadecanoyl-[acp] => Hexadecenoyl-[acyl-carrier protein]. Hexadecanoyl-[acp] + 2 Reduced ferredoxin + Oxygen + 2 H+ <=> Hexadecenoyl-[acyl-carrier protein] + 2 Oxidized ferredoxin + 2 H2O (R08161, EC 1.14.19.2). Catalysed by acyl-[acyl-carrier protein] desaturase: FP0051, FP1155.
Long-chain fatty acid => Long-chain acyl-CoA. ATP + Long-chain fatty acid + CoA <=> AMP + Diphosphate + Long-chain acyl-CoA (R00390, EC 6.2.1.3). Catalysed by long-chain-fatty-acid---CoA ligase: fadD.

Other genes on the map
FP2283: Protein of unknown function [K02078]
acpP (FP0200): Acyl carrier protein [K02078]
FP2267: Acyl carrier protein [K02078]

Compounds on the reference map, across all species
Acetyl-CoA; Malonyl-CoA; Palmitoyl-CoA; Acyl-[acyl-carrier protein]; Acyl-carrier protein; Hexadecanoic acid; Malonate; Long-chain fatty acid; 3-Oxoacyl-[acyl-carrier protein]; trans-2,3-Dehydroacyl-[acyl-carrier protein]; (9Z)-Octadecenoic acid; Oleoyl-[acyl-carrier protein]; Malonyl-[acyl-carrier protein]; (3R)-3-Hydroxyacyl-[acyl-carrier protein]; Octadecanoic acid; Decanoic acid; Dodecanoic acid; Long-chain acyl-CoA; Acetyl-[acyl-carrier protein]; Octadecanoyl-[acyl-carrier protein]; cis-Dec-3-enoyl-[acp]; But-2-enoyl-[acyl-carrier protein]; (3R)-3-Hydroxybutanoyl-[acyl-carrier protein]; (3R)-3-Hydroxydecanoyl-[acyl-carrier protein]; (3R)-3-Hydroxyoctanoyl-[acyl-carrier protein]; (3R)-3-Hydroxypalmitoyl-[acyl-carrier protein]; (3R)-3-Hydroxytetradecanoyl-[acyl-carrier protein]; Dodecanoyl-[acyl-carrier protein]; Acetoacetyl-[acp]; Butyryl-[acp]; 3-Oxohexanoyl-[acp]; (3R)-3-Hydroxyhexanoyl-[acyl-carrier protein]; trans-Hex-2-enoyl-[acp]; Hexanoyl-[acp]; 3-Oxooctanoyl-[acp]; trans-Oct-2-enoyl-[acp]; Octanoyl-[acp]; 3-Oxodecanoyl-[acp]; trans-Dec-2-enoyl-[acp]; Decanoyl-[acp]; 3-Oxododecanoyl-[acp]; (3R)-3-Hydroxydodecanoyl-[acyl-carrier protein]; trans-Dodec-2-enoyl-[acp]; 3-Oxotetradecanoyl-[acp]; trans-Tetradec-2-enoyl-[acp]; Tetradecanoyl-[acp]; 3-Oxohexadecanoyl-[acp]; trans-Hexadec-2-enoyl-[acp]; Hexadecanoyl-[acp]; Octanoic acid; Tetradecanoic acid; (9Z)-Hexadecenoic acid; 3-Oxostearoyl-[acp]; (3R)-3-Hydroxyoctadecanoyl-[acyl-carrier protein]; (2E)-Octadecenoyl-[acp]; Hexadecenoyl-[acyl-carrier protein]; Long-chain acyl-[acyl-carrier protein]; n-7 Unsaturated acyl-[acyl-carrier protein]

Modules complete in this genome
beta-Oxidation, acyl-CoA synthesis (M00086)
Fatty acid biosynthesis, initiation (M00082)
Fatty acid biosynthesis, elongation (M00083)

Related pathways
Citrate cycle (TCA cycle); Fatty acid degradation; beta-Alanine metabolism; Glycerolipid metabolism; Glycerophospholipid metabolism; Pyruvate metabolism; Lipoic acid metabolism
